Rhodopseudomonas palustris CGA009 (jmcamza/biotech-strains-gems): Fatty Acid Degradation
Organism: Rhodopseudomonas palustris CGA009
3 reactions and 4 genes.
The model file names no subsystems; reactions are grouped by the subsystem or pathway that their identifiers have in BiGG, VMH, KEGG or MetaCyc, so a group may be only a fragment of its pathway.

reaction | equation | compartment | EC | gene rule | PMID
Acyl-CoA dehydrogenase (butanoyl-CoA) | Crotonoyl-CoA + H+ + NADH => Butanoyl-CoA + NAD+ | cytosol | 1.3.99.2 | I8G32_RS17735 [WP_011158990_1] | -
Acyl-CoA dehydrogenase (hexanoyl-CoA) | H+ + Trans-Hex-2-enoyl-CoA + NADH => Hexanoyl-CoA (n-C6:0CoA) + NAD+ | cytosol | 1.3.1.44 | I8G32_RS17735 [WP_011158990_1] | -
Fatty acid  CoA ligase  tetradecanoate | ATP + CoA + Tetradecanoate (n-C14:0) => AMP + Diphosphate + Tetradecanoyl-CoA (n-C14:0CoA) | cytosol | - | I8G32_RS02405 [WP_011156032_1] or I8G32_RS12250 [WP_011157941_1] or pimA [WP_011159254_1] | -